L-leucine degradation I in an organism or community that the file does not name
Subsystem of Core_model_1_0_0_alpha (Toepfer-Lab/C3-C4_spectrum), a genome-scale metabolic model of an organism or community that the file does not name. It holds 6 reactions.

reaction | equation | compartment | EC | gene rule | PMID
BRANCHED_CHAINAMINOTRANSFERLEU_RXN_m: BRANCHED-CHAINAMINOTRANSFERLEU-RXN:Branched-chain amino acid aminotransferase | 2-KETOGLUTARATE + L-Leucine ⇌ L-Glutamate + 2K-4CH3-PENTANOATE | mitochondrion | 2.6.1.42 | - | -
2KETO_4METHYL_PENTANOATE_DEHYDROG_RXN_m: 2KETO-4METHYL-PENTANOATE-DEHYDROG-RXN:NIL | 2K-4CH3-PENTANOATE + NAD + CO-A → ISOVALERYL-COA + CARBON-DIOXIDE + NADH | mitochondrion | - | - | -
BRANCHED_CHAINAMINOTRANSFERLEU_RXN_p: BRANCHED-CHAINAMINOTRANSFERLEU-RXN:Branched-chain amino acid aminotransferase | L-Leucine + 2-KETOGLUTARATE ⇌ L-Glutamate + 2K-4CH3-PENTANOATE | plastid | 2.6.1.42 | - | -
METHYLCROTONYL_COA_CARBOXYLASE_RXN_m: METHYLCROTONYL-COA-CARBOXYLASE-RXN:Methylcrotonyl-CoA carboxylase | ATP + 3-METHYL-CROTONYL-COA + H2CO3 → ADP + H+ + Pi + TRANS-3-METHYL-GLUTACONYL-COA | mitochondrion | 6.4.1.4 | - | -
METHYLGLUTACONYL_COA_HYDRATASE_RXN_m: METHYLGLUTACONYL-COA-HYDRATASE-RXN:Methylglutaconyl-CoA hydratase | H2O + TRANS-3-METHYL-GLUTACONYL-COA → 3-HYDROXY-3-METHYL-GLUTARYL-COA | mitochondrion | 4.2.1.18 | - | -
HYDROXYMETHYLGLUTARYL_COA_LYASE_RXN_m: HYDROXYMETHYLGLUTARYL-COA-LYASE-RXN:Hydroxymethylglutaryl-CoA lyase | 3-HYDROXY-3-METHYL-GLUTARYL-COA → 3-KETOBUTYRATE + ACETYL-COA | mitochondrion | 4.1.3.4 | - | -